Path2Models BMID000000141322: Tropane, piperidine and pyridine alkaloid biosynthesis
Organism: Rickettsia australis (strain Cutlack)
2 reactions and 1 gene.
The model assigns no subsystems; reactions are grouped by the KEGG pathway of their KEGG reaction, so a group may be only a fragment of its pathway. Arrows are two-way because the pipeline did not curate directions.

reaction | equation | compartment | EC | gene rule | PMID
L-Phenylalanine:2-oxoglutarate aminotransferase | 2-oxoglutarate + L-phenylalanine <=> keto-phenylpyruvate + L-glutamate | intracellular | 2.6.1.1, 2.6.1.24, 2.6.1.42, 2.6.1.5, 2.6.1.57, 2.6.1.58, 2.6.1.60, 2.6.1.7, 2.6.1.9 | MC5_00845 | -
L-phenylalanine:pyruvate aminotransferase | pyruvate + L-phenylalanine <=> keto-phenylpyruvate + L-alanine zwitterion | intracellular | 2.6.1.58 | MC5_00845 | -